L-aspartate degradation I in an organism or community that the file does not name
Subsystem of miBC2022_Anaerotardibacter_muris_CLA_AA_M13-draft (thh32/MiMiC2), a genome-scale metabolic model of an organism or community that the file does not name. It holds 7 reactions and 4 genes.

reaction | equation | compartment | EC | gene rule | PMID
rxn00260_c0: L-Aspartate:2-oxoglutarate aminotransferase | 2-Oxoglutarate + L-Aspartate <-> Oxaloacetate + L-Glutamate | cytosol | 2.6.1.1 | NODE_1_length_475860_cov_74.251346_368565_367378 | -
rxn00493_c0: L-Phenylalanine:2-oxoglutarate aminotransferase | 2-Oxoglutarate + L-Phenylalanine <-> L-Glutamate + Phenylpyruvate | cytosol | 2.6.1.1, 2.6.1.57, 2.6.1.27 | NODE_1_length_475860_cov_74.251346_22230_23456 or NODE_1_length_475860_cov_74.251346_132536_133687 or NODE_1_length_475860_cov_74.251346_368565_367378 or NODE_2_length_297936_cov_54.711142_53037_54026 | -
rxn00527_c0: L-Tyrosine:2-oxoglutarate aminotransferase | 2-Oxoglutarate + L-Tyrosine <-> L-Glutamate + p-hydroxyphenylpyruvate | cytosol | 2.6.1.57 | NODE_1_length_475860_cov_74.251346_132536_133687 or NODE_1_length_475860_cov_74.251346_368565_367378 or NODE_2_length_297936_cov_54.711142_53037_54026 | -
rxn00647_c0: L-Cysteine:2-oxoglutarate aminotransferase | 2-Oxoglutarate + L-Cysteine <-> L-Glutamate + Mercaptopyruvate | cytosol | 2.6.1.1 | NODE_1_length_475860_cov_74.251346_368565_367378 | -
rxn01757_c0: L-Cysteate:2-oxoglutarate aminotransferase | 2-Oxoglutarate + L-Cysteate <-> L-Glutamate + 3-Sulfopyruvate | cytosol | 2.6.1.1 | NODE_1_length_475860_cov_74.251346_368565_367378 | -
rxn01906_c0: 3-Sulfino-L-alanine:2-oxoglutarate aminotransferase | 2-Oxoglutarate + 3-Sulfinoalanine <-> L-Glutamate + 3-Sulfinopyruvate | cytosol | 2.6.1.1 | NODE_1_length_475860_cov_74.251346_368565_367378 | -
rxn15507_c0: L-erythro-4-Hydroxyglutamate:2-oxoglutarate aminotransferase | 2-Oxoglutarate + (2S,4R)-2-amino-4-hydroxypentanedioate <-> L-Glutamate + (2R)-2-hydroxy-4-oxopentanedioate | cytosol | 2.6.1.1 | NODE_1_length_475860_cov_74.251346_368565_367378 | -